1423822.8 (Tjmoutinho/Lactobacillus), a genome-scale metabolic model of Loigolactobacillus coryniformis subsp. torquens DSM 20004 = KCTC 3535: subsystems with one or two reactions
The model file names no subsystems; reactions are grouped by the subsystem or pathway that their identifiers have in BiGG, VMH, KEGG or MetaCyc, so a group may be only a fragment of its pathway.

1. S-ribosylhomocysteine lyase, EC 4.4.1.21
   S-Ribosylhomocysteine → Homocysteine + 4-5-dihydroxy-2-3-pentanedione  (cytosol)
   Genes: 1423822_._8_._peg_._2034
Subsystem: S-adenosyl-L-methionine cycle I

1. Guanosine aminohydrolase, EC 3.5.4.15
   H2O + H+ + Guanosine ⇌ NH3 + Xanthosine  (cytosol)
   Genes: 1423822_._8_._peg_._398
Subsystem: superpathway of purines degradation in plants

1. Spermidine:putrescine 4-aminobutyltransferase (propane-1,3-diamine-forming), EC 2.5.1.44, 2.5.1.45
   Putrescine + Spermidine ⇌ 1,3-Propanediamine + Homospermidine  (cytosol)
   Genes: 1423822_._8_._peg_._2299
Subsystem: homospermidine biosynthesis

1. 2-Hydroxy-6-oxo-octa-2,4-dienoate acylhydrolase, EC 3.7.1.-
   H2O + 2-Hydroxy-6-oxo-octa-2,4-dienoate ⇌ H+ + Propionate + Oxopent-4-enoate  (cytosol)
   Genes: 1423822_._8_._peg_._866
Subsystem: Ethylbenzene degradation

1. diphosphate phosphohydrolase, EC 3.6.1.1
   H2O + PPi → 2 Phosphate + H+  (cytosol)
   Genes: 1423822_._8_._peg_._1628
Subsystem: (aminomethyl)phosphonate degradation

1. Putrescine:putrescine 4-aminobutyltransferase (ammonia-forming), EC 2.5.1.44
   2 Putrescine ⇌ NH3 + Homospermidine  (cytosol)
   Genes: 1423822_._8_._peg_._2299
Subsystem: Tropane, piperidine and pyridine alkaloid biosynthesis

1. N-Acetyl-beta-alanine amidohydrolase, EC 3.5.1.21
   H2O + N-Acetyl-beta-alanine ⇌ Acetate + beta-Alanine  (cytosol)
   Genes: 1423822_._8_._peg_._2586
2. beta-alanyl-CoA ammonia-lyase (acryloyl-CoA-forming), EC 4.3.1.6
   beta-Alanyl-CoA ⇌ NH3 + Acrylyl-CoA  (cytosol)
   Genes: 1423822_._8_._peg_._2212
Subsystem: beta-Alanine metabolism

1. CTP:ethanolamine-phosphate cytidylyltransferase, EC 2.7.7.14
   CTP + Ciliatine ⇌ PPi + H+ + CMPciliatine  (cytosol)
   Genes: 1423822_._8_._peg_._1872
Subsystem: Phosphonate and phosphinate metabolism

1. galactarate hydro-lyase (5-dehydro-4-deoxy-D-glucarate-forming), EC 4.2.1.42
   D-Mucic acid → H2O + 5-Dehydro-4-deoxy-D-glucarate  (cytosol)
   Genes: 1423822_._8_._peg_._2579
2. rxn07493, EC 2.7.7.-, 2.7.7.69
   Phosphate + H+ + GDP-L-galactose ⇌ GDP + L-Galactose 1-phosphate  (cytosol)
   Genes: 1423822_._8_._peg_._1597
Subsystem: Ascorbate and aldarate metabolism

1. N-(D-1-carboxyethyl)-beta-alanine:NAD+ oxidoreductase (beta-alanine-forming), EC 1.5.1.26
   H2O + NAD + beta-Alanopine ⇌ NADH + Pyruvate + H+ + beta-Alanine  (cytosol)
   Genes: 1423822_._8_._peg_._1600
Subsystem: pyruvate fermentation to opines

1. sucrose:sucrose 1'-beta-D-fructosyltransferase, EC 2.4.1.99
   2 Sucrose ⇌ D-Glucose + 1F-beta-D-Fructosylsucrose  (cytosol)
   Genes: 1423822_._8_._peg_._2571
Subsystem: fructan biosynthesis

1. glycerol transport in/out via diffusion reversible
   Glycerol [cytosol] ⇌ Glycerol [extracellular]
   Genes: 1423822_._8_._peg_._2337 or 1423822_._8_._peg_._300 or 1423822_._8_._peg_._421 or 1423822_._8_._peg_._852
Subsystem: glycerol degradation I

1. ATP:3'-dephospho-CoA 5-triphosphoribosyltransferase, EC 2.4.2.52, 2.7.8.25
   ATP + Dephospho-CoA ⇌ Adenine + 2'-(5''-triphosphoribosyl)-3'-dephospho-CoA  (cytosol)
   Genes: 1423822_._8_._peg_._1257
Subsystem: citrate lyase activation

1. rxn03762, EC 2.5.1.66
   L-Arginine + Glyceraldehyde3-phosphate ⇌ Phosphate + H+ + L-N2-(2-Carboxyethyl)arginine  (cytosol)
   Genes: 1423822_._8_._peg_._1267 or 1423822_._8_._peg_._571
Subsystem: Clavulanic acid biosynthesis

1. acetyl-CoA:acetoacetyl-CoA C-acetyltransferase (thioester-hydrolysing, carboxymethyl-forming), EC 2.3.3.10, 4.1.3.5
   H2O + Acetyl-CoA + Acetoacetyl-CoA → CoA + H+ + HMG-CoA  (cytosol)
   Genes: 1423822_._8_._peg_._1435
Subsystem: Synthesis and degradation of ketone bodies

1. Glutathione: 15-HPETE oxidoreductase, EC 1.11.1.9
   2 GSH + 15(S)-HPETE ⇌ H2O + Oxidized glutathione + 15(S)-HETE  (cytosol)
   Genes: 1423822_._8_._peg_._2445
2. Glutathione: 5-HPETE oxidoreductase, EC 1.11.1.9
   2 GSH + 5(S)-HPETE ⇌ H2O + Oxidized glutathione + 5-HETE  (cytosol)
   Genes: 1423822_._8_._peg_._2445
Subsystem: Arachidonic acid metabolism

1. rxn07261, EC 2.7.8.1
   CMP + 2 H+ + Plasmenylethanolamine ⇌ CDPethanolamine + 1-Alkenyl-2-acylglycerol  (cytosol)
   Genes: 1423822_._8_._peg_._1339
2. CDPethanolamine:1-alkyl-2-acylglycerol ethanolaminephosphotransferase, EC 2.7.8.1
   CDPethanolamine + 1-Alkyl-2-acylglycerol ⇌ CMP + 2 H+ + 1-Alkyl-2-acylglycerophosphoethanolamine  (cytosol)
   Genes: 1423822_._8_._peg_._1339
Subsystem: Ether lipid metabolism

1. UDP galactose:undecaprenyl-phosphate galactose phosphotransferase, EC 2.7.8.6
   UDP-galactose + Undecaprenylphosphate ⇌ UMP + alpha-D-Galactosyl-diphosphoundecaprenol  (cytosol)
   Genes: 1423822_._8_._peg_._1195 or 1423822_._8_._peg_._2880 or 1423822_._8_._peg_._8
Subsystem: succinoglycan biosynthesis

1. rxn07622, EC 3.7.1.-
   H2O + Dihydrophloroglucinol ⇌ H+ + 3-Hydroxy-5-oxohexanoate  (cytosol)
   Genes: 1423822_._8_._peg_._866
2. 4-Nitrophenyl phosphate phosphohydrolase, EC 3.1.3.1, 3.1.3.2, 3.1.3.41
   H2O + 4-Nitrophenyl phosphate → Phosphate + PNP  (cytosol)
   Genes: 1423822_._8_._peg_._2319
Subsystem: Aminobenzoate degradation

1. rxn06905, EC 3.7.1.-
   H2O + 6-Oxo-2-hydroxy-7-(4'-chlorophenyl)-3,8,8-trichloroocta-2E,4E,7E- trienoate ⇌ H+ + 2-(4'-Chlorophenyl)-3,3-dichloropropenoate + 2-Hydroxy-3-chloropenta-2,4-dienoate  (cytosol)
   Genes: 1423822_._8_._peg_._866
Subsystem: DDT degradation

1. trans-3-Chloro-2-propene-1-ol:NAD+ oxidoreductase, EC 1.1.1.1
   NAD + trans-3-Chloro-2-propene-1-ol ⇌ NADH + H+ + 3-Chloroallyl aldehyde  (cytosol)
   Genes: 1423822_._8_._peg_._2063
2. cis-3-Chloro-2-propene-1-ol:NAD+ oxidoreductase, EC 1.1.1.1
   NAD + cis-3-Chloro-2-propene-1-ol ⇌ NADH + H+ + cis-3-Chloroallyl aldehyde  (cytosol)
   Genes: 1423822_._8_._peg_._2063
Subsystem: Chloroalkane and chloroalkene degradation

1. S-Adenosyl-L-methionine:5,7,4'-trihydroxyflavone 4'-O-methyltransferase, EC 2.1.1.75
   S-Adenosyl-L-methionine + Apigenin ⇌ S-Adenosyl-homocysteine + H+ + Acacetin  (cytosol)
   Genes: 1423822_._8_._peg_._938
Subsystem: Flavone and flavonol biosynthesis

1. (R)-Acetoin racemase, EC 5.1.2.4
   ACTN ⇌ (S)-Acetoin  (cytosol)
   Genes: 1423822_._8_._peg_._1792
2. Acetoacetate:CoA ligase (AMP-forming), EC 6.2.1.16
   ATP + CoA + Acetoacetate → PPi + AMP + H+ + Acetoacetyl-CoA  (cytosol)
   Genes: 1423822_._8_._peg_._2231
Subsystem: Butanoate metabolism

1. Farnesyl diphosphate:Isopentenyl diphosphate farnesyl cistransferase, EC 2.5.1.-
   Isopentenyldiphosphate + Farnesyldiphosphate → PPi + H+ + trans,trans,cis-Geranylgeranyl diphosphate  (cytosol)
   Genes: 1423822_._8_._peg_._1485
Subsystem: rubber biosynthesis

1. nitrite:NADP+ oxidoreductase, EC 1.7.1.2, 1.7.1.3
   H2O + NADP + Nitrite ⇌ NADPH + H+ + Nitrate  (cytosol)
   Genes: 1423822_._8_._peg_._2104
Subsystem: Nitrogen metabolism

1. N6-D-Biotinyl-L-lysine amidohydrolase, EC 3.5.1.12
   H2O + Biocytin ⇌ L-Lysine + BIOT  (cytosol)
   Genes: 1423822_._8_._peg_._890
Subsystem: Biotin metabolism

1. dimethylallyl-diphosphate:leachianone-G 2''-dimethylallyltransferase, EC 2.5.1.71
   DMAPP + Leachianone G ⇌ PPi + H+ + Sophoraflavanone G  (cytosol)
   Genes: 1423822_._8_._peg_._1827
Subsystem: sophoraflavanone G biosynthesis

1. Phosphoenolpyruvate:glycerone phosphotransferase, EC 2.7.1.121
   Phosphoenolpyruvate + Glycerone ⇌ Pyruvate + Glycerone-phosphate  (cytosol)
   Genes: 1423822_._8_._peg_._507 or 1423822_._8_._peg_._507 or 1423822_._8_._peg_._506 or 1423822_._8_._peg_._504
Subsystem: glycerol degradation V

1. primary_alcohol:NAD+ oxidoreductase, EC 1.1.1.1, 1.1.1.71
   NAD + 1-Alcohol ⇌ NADH + H+ + RCHO  (cytosol)
   Genes: 1423822_._8_._peg_._2063
2. Acetyl-CoA:acetyl-CoA C-acetyltransferase, EC 2.3.1.9
   2 Acetyl-CoA → CoA + Acetoacetyl-CoA  (cytosol)
Subsystem: Fatty Acid Degradation

1. rxn11040, EC 1.1.1.343, 1.1.1.44
   NAD + 6-Phospho-D-gluconate ⇌ NADH + CO2 + D-Ribulose5-phosphate  (cytosol)
   Genes: 1423822_._8_._peg_._1862 or 1423822_._8_._peg_._635
Subsystem: heterolactic fermentation

1. rxn03366, EC 1.2.1.-
   H2O + NADP + 5-(2'-Formylethyl)-4,6-dihydroxypicolinate ⇌ NADPH + 2 H+ + 5-(2'-Carboxyethyl)-4,6-dihydroxypicolinate  (cytosol)
   Genes: 1423822_._8_._peg_._1909
2. rxn03365, EC 1.2.1.-
   H2O + NAD + 5-(2'-Formylethyl)-4,6-dihydroxypicolinate ⇌ NADH + 2 H+ + 5-(2'-Carboxyethyl)-4,6-dihydroxypicolinate  (cytosol)
   Genes: 1423822_._8_._peg_._1909
Subsystem: Tryptophan metabolism

1. F(1)-ATPase, EC 3.6.3.14, 7.1.2.2
   ADP [cytosol] + Phosphate [cytosol] + 4 H+ [extracellular] ⇌ H2O [cytosol] + ATP [cytosol] + 3 H+ [cytosol]
   Genes: 1423822_._8_._peg_._1261 and 1423822_._8_._peg_._1262 and 1423822_._8_._peg_._1263 and 1423822_._8_._peg_._1264 and 1423822_._8_._peg_._1265
Subsystem: ATP biosynthesis

1. S-adenosyl-L-methionine:uroporphyrinogen-III C-methyltransferase, EC 2.1.1.107
   S-Adenosyl-L-methionine + UroporphyrinogenIII ⇌ S-Adenosyl-homocysteine + H+ + Precorrin 1  (cytosol)
   Genes: 1423822_._8_._peg_._869
2. S-adenosyl-L-methionine:precorrin-1 C-methyltransferase, EC 2.1.1.107
   S-Adenosyl-L-methionine + Precorrin 1 ⇌ S-Adenosyl-homocysteine + Precorrin 2  (cytosol)
   Genes: 1423822_._8_._peg_._869
Subsystem: adenosylcobalamin biosynthesis II (aerobic)

1. alanine racemase, EC 5.1.1.1
   L-Alanine ⇌ D-Alanine  (cytosol)
   Genes: 1423822_._8_._peg_._584 or 1423822_._8_._peg_._936
2. D-AlanineD-Alanine ligase (ADP-forming), EC 6.3.2.4
   ATP + 2 D-Alanine → ADP + Phosphate + H+ + Ala-Ala  (cytosol)
Subsystem: D-Alanine metabolism

1. 2-Hydroxy-6-oxo-(2'-aminophenyl)-hexa-2,4-dienoate benzoylhydrolase, EC 3.7.1.-, 3.7.1.13
   H2O + 2-Hydroxy-6-oxo-(2'-aminophenyl)-hexa-2,4-dienoate ⇌ H+ + Anthranilate + Oxopent-4-enoate  (cytosol)
   Genes: 1423822_._8_._peg_._866
Subsystem: Dioxin degradation

1. CTP:3-deoxy-D-manno-octulosonate cytidylyltransferase, EC 2.7.7.38
   CTP + KDO → PPi + H+ + CMP-KDO  (cytosol)
   Genes: 1423822_._8_._peg_._1486
Subsystem: Lipopolysaccharide biosynthesis

1. D-lactate dehydrogenase, EC 1.1.-.-, 1.1.2.4, 1.1.5.-
   D-Lactate + Ubiquinone-8 → Pyruvate + Ubiquinol-8  (cytosol)
   Genes: 1423822_._8_._peg_._1479 or 1423822_._8_._peg_._2145 or 1423822_._8_._peg_._2708
Subsystem: superpathway of methylglyoxal degradation

1. dihydronicotinamide adenine dinucleotide-coenzyme Q reductase, EC 1.6.5.2, 1.6.5.3, 1.6.5.9
   NADH + H+ + Ubiquinone-8 → NAD + Ubiquinol-8  (cytosol)
   Genes: 1423822_._8_._peg_._438
Subsystem: aerobic respiration I (cytochrome c)

1. 2'-hydroxybiphenyl-2-sulfinate sulfohydrolase, EC 3.13.1.3
   H2O + 2'-Hydroxybiphenyl-2-sulfinate ⇌ Sulfite + 2-Biphenylol  (cytosol)
   Genes: 1423822_._8_._peg_._2120 or 1423822_._8_._peg_._2529
Subsystem: dibenzothiophene desulfurization

1. violaxanthin-neoxanthin isomerase (epoxide-opening), EC 5.3.99.9
   Violaxanthin ⇌ Neoxanthin  (cytosol)
   Genes: 1423822_._8_._peg_._1093 or 1423822_._8_._peg_._2291
2. violaxanthin-neoxanthin isomerase (epoxide-opening), EC 5.3.99.9
   9'-cis-Neoxanthin ⇌ 9-cis-Violaxanthin  (cytosol)
   Genes: 1423822_._8_._peg_._1093 or 1423822_._8_._peg_._2291
Subsystem: Carotenoid biosynthesis

1. (Z)-phenylacetaldehyde-oxime hydro-lyase, EC 4.99.1.7
   (Z)-Phenylacetaldehyde oxime ⇌ H2O + Benzyl cyanide  (cytosol)
   Genes: 1423822_._8_._peg_._584
Subsystem: Cyanoamino acid metabolism

1. geranylgeranyl-diphosphate:isopentenyl-diphosphate transtransferase, EC 2.5.1.81
   Isopentenyldiphosphate + Geranylgeranyl diphosphate → PPi + H+ + pendp  (cytosol)
   Genes: (1423822_._8_._peg_._2174 or 1423822_._8_._peg_._222) or 1423822_._8_._peg_._2173
Subsystem: ophiobolin F biosynthesis

1. ATP:selenide, water phosphotransferase, EC 2.7.9.3
   H2O + ATP + Selenide ⇌ Phosphate + AMP + 2 H+ + Selenophosphate  (cytosol)
   Genes: 1423822_._8_._peg_._907
Subsystem: Selenocompound metabolism

1. Trichloroethanol:NAD+ oxidoreductase, EC 1.1.1.1
   NADH + H+ + Chloral hydrate ⇌ H2O + NAD + Trichloroethanol  (cytosol)
   Genes: 1423822_._8_._peg_._2063
Subsystem: Metabolism of xenobiotics by cytochrome P450

1. ATP:glycerol 3-phosphotransferase, EC 2.7.1.30
   ATP + Glycerol ⇌ ADP + H+ + Glycerol-3-phosphate  (cytosol)
   Genes: 1423822_._8_._peg_._423
2. Glycerol:NAD+ oxidoreductase, EC 1.1.1.-, 1.1.1.1, 1.1.1.21
   NAD + Glycerol ⇌ NADH + H+ + D-Glyceraldehyde  (cytosol)
   Genes: 1423822_._8_._peg_._2063
Subsystem: Glycerolipid metabolism

1. CMP-N-acetylneuraminate:alpha-N-acetylneuraminyl-2,3-beta-D-galactoside alpha-2,8-N-acetylneuraminyltransferase, EC 2.4.99.8
   CMP-N-acetylneuraminate + GM3 ⇌ CMP + H+ + GD3  (cytosol)
   Genes: 1423822_._8_._peg_._1807
Subsystem: Glycosphingolipid biosynthesis - ganglio series

1. S-methylmethionine homocysteine transmethylase, EC 2.1.1.10
   Homocysteine + S-Methyl-L-methionine ⇌ 2 L-Methionine + H+  (cytosol)
   Genes: 1423822_._8_._peg_._2520
Subsystem: L-methionine salvage from L-homocysteine

1. 2-Isopentenyl-diphosphate:ATP delta2-isopentenyltransferase, EC 2.5.1.-, 2.5.1.112
   ATP + DMAPP ⇌ PPi + H+ + Isopentenyl-ATP  (cytosol)
   Genes: 1423822_._8_._peg_._2040
2. 2-Isopentenyl-diphosphate:ADP delta2-isopentenyltransferase, EC 2.5.1.-, 2.5.1.112
   ADP + DMAPP ⇌ PPi + H+ + Isopentenyl-ADP  (cytosol)
   Genes: 1423822_._8_._peg_._2040
Subsystem: Zeatin biosynthesis

1. acyl-coenzyme A ligase, EC 6.2.1.3
   ATP + CoA + ocdca → PPi + AMP + H+ + strcoa  (cytosol)
   Genes: 1423822_._8_._peg_._2231
2. acyl-coenzyme A ligase, EC 6.2.1.3
   ATP + CoA + Myristic acid → PPi + AMP + H+ + Myristoyl-CoA  (cytosol)
   Genes: 1423822_._8_._peg_._2231
Subsystem: long-chain fatty acid activation

1. rxn02604, EC 3.2.1.119
   Mandelonitrile + Vicianose ⇌ H2O + (R)-Vicianin  (cytosol)
   Genes: 1423822_._8_._peg_._101
Subsystem: vicianin bioactivation

1. rxn04658, EC 1.2.1.-
   NADPH + H+ + N2-Acetyl-L-aminoadipyl-delta-phosphate → NADP + Phosphate + N2-Acetyl-L-aminoadipate semialdehyde  (cytosol)
   Genes: 1423822_._8_._peg_._1909
Subsystem: L-lysine biosynthesis V

1. (2E,6E)-farnesyl-diphosphate lyase [(3E,6E)-alpha-farnesene-forming], EC 4.2.3.46
   Farnesyldiphosphate ⇌ PPi + H+ + alpha-Farnesene  (cytosol)
   Genes: 1423822_._8_._peg_._2155
Subsystem: Sesquiterpenoid and triterpenoid biosynthesis

1. 5-fluorouridine monophosphate:diphosphate phospho-alpha-D-ribosyl-transferase, EC 2.4.2.10
   PRPP + 5-FU ⇌ PPi + 5-Fluorouridine monophosphate  (cytosol)
   Genes: 1423822_._8_._peg_._1415
2. 5'-deoxy-5-fluorocytidine aminohydrolase, EC 3.5.4.5
   H2O + H+ + 5'-Deoxy-5-fluorocytidine ⇌ NH3 + Doxifluridine  (cytosol)
   Genes: 1423822_._8_._peg_._1810 or 1423822_._8_._peg_._620
Subsystem: Drug metabolism - other enzymes

1. methyloxaloacetate carboxy-lyase (2-oxobutanoate-forming), EC 4.1.1.3
   CO2 + 2-Oxobutyrate ⇌ H+ + Methyloxaloacetate  (cytosol)
   Genes: 1423822_._8_._peg_._1663
Subsystem: C5-Branched dibasic acid metabolism

1. ATP:Sedoheptulose 7-phosphate 1-phosphotransferase, EC 2.7.1.11
   ATP + Sedoheptulose7-phosphate ⇌ ADP + H+ + Sedoheptulose 1,7-bisphosphate  (cytosol)
   Genes: 1423822_._8_._peg_._1569 or (1423822_._8_._peg_._1236 or 1423822_._8_._peg_._2126)
Subsystem: sedoheptulose bisphosphate bypass

1. D-glucose-6-phosphate:NADP+ 1-oxidoreductase, EC 1.1.1.363, 1.1.1.49
   NADP + D-glucose-6-phosphate ⇌ NADPH + H+ + 6-phospho-D-glucono-1-5-lactone  (cytosol)
   Genes: 1423822_._8_._peg_._2062
Subsystem: pentose phosphate pathway (oxidative branch) I

1. geranyl-diphosphate diphosphate-lyase [(3R)-linalool-forming], EC 4.2.3.26
   H2O + Geranyldiphosphate ⇌ PPi + H+ + Linalool  (cytosol)
   Genes: 1423822_._8_._peg_._1679
Subsystem: Monoterpenoid biosynthesis

1. D-Arabinonate hydro-lyase, EC 4.2.1.5
   D-Arabinonate ⇌ H2O + 2-Dehydro-3-deoxy-D-xylonate  (cytosol)
   Genes: 1423822_._8_._peg_._1242
Subsystem: superpathway of pentose and pentitol degradation

1. 4-methyl-2-oxopentanoate:NAD+ oxidoreductase (CoA-mehtylpropanoylating), EC 1.2.1.25
   NAD + CoA + 4MOP → NADH + CO2 + Isovaleryl-CoA  (cytosol)
Subsystem: L-leucine degradation I

1. UDP-N-acetyl-D-glucosamine:undecaprenyl-phosphate N-acetyl-D-glucosamine phosphotransferase, EC 2.7.8.33
   UDP-N-acetylglucosamine + Undecaprenylphosphate → UMP + Undecaprenyl diphospho N-acetyl-glucosamine  (cytosol)
Subsystem: enterobacterial common antigen biosynthesis

1. Squalene synthase, EC 2.5.1.21
   NADP + 2 PPi + H+ + Supraene → NADPH + 2 Farnesyldiphosphate  (cytosol)
Subsystem: superpathway of ergosterol biosynthesis I

1. UDP-N-acetyl-D-mannosamine:N-acetyl-beta-D-glucosaminyldiphosphoundecaprenol beta-1,4-N-acetylmannosaminyltransferase, EC 2.4.1.187
   UDP-N-acetyl-D-mannosamine + Undecaprenyl diphospho N-acetyl-glucosamine → UDP + N-Acetyl-beta-D-mannosaminyl-1,4-N-acetyl-D- glucosaminyldiphosphoundecaprenol  (cytosol)
Subsystem: poly(ribitol phosphate) wall teichoic acid biosynthesis I (B. subtilis)

1. ketol-acid reductoisomerase (2-Acetolactate), EC 1.1.1.86
   NADPH + H+ + 2-Aceto-2-hydroxybutanoate → NADP + 2,3-Dihydroxy-3-methylvalerate  (cytosol)
Subsystem: superpathway of branched chain amino acid biosynthesis

1. (S)-3-methyl-2-oxopentanoate:NAD+ 2-oxidoreductase (CoA-methylbutanoylating), EC 1.2.1.-, 1.2.1.25
   NAD + CoA + 3MOP → NADH + CO2 + 2-Methylbutyryl-CoA  (cytosol)
Subsystem: L-isoleucine degradation I